gimme_rna_output (diCenzo-GC/Tn-Core): Glyoxylate and dicarboxylate metabolism
Organism: an organism or community that the file does not name
8 reactions and 14 genes.
The model file names no subsystems; reactions are grouped by the subsystem or pathway that their identifiers have in BiGG, VMH, KEGG or MetaCyc, so a group may be only a fragment of its pathway.

reaction | equation | compartment | EC | gene rule | PMID
3 Hydroxybutanoyl CoA NADP oxidoreductase | NADP + (R)-3-Hydroxybutanoyl-CoA <=> H+ + NADPH + Acetoacetyl-CoA | cytosol | 1.1.1.36 | smc03878 | -
Glycerate NAD oxidoreductase | NAD + Glycerate <=> H+ + NADH + Tartronate semialdehyde | cytosol | 1.1.1.60 | smc00133 or smc00274 or smb20668 or smb20679 | -
Glycerate NADP oxidoreductase | NADP + Glycerate <=> H+ + NADPH + Tartronate semialdehyde | cytosol | 1.1.1.60 | smc00133 or smc00274 or smb20668 or smb20679 | -
hydrogen-peroxide:hydrogen-peroxide oxidoreductase | 2 H2O2 => 2 H2O + O2 | cytosol | 1.11.1.21, 1.11.1.6 | smb20007 or sma2379 or smc00819 | -
glycolaldehyde:NAD+ oxidoreductase | H2O + NAD + Glycolaldehyde => 2 H+ + NADH + Glycolate | cytosol | 1.2.1.21 | unknown gene | -
Glycolate:NAD+ oxidoreductase | NAD + Glycolate <=> H+ + NADH + Glyoxalate | cytosol | 1.1.1.26, 1.1.1.29, 1.1.99.14 | smc02849 and (smc00340 or sma2137 or smc02849 or smc01943 or smb20535) | -
Glycolate:NADP+ oxidoreductase | NADP + Glycolate <=> H+ + NADPH + Glyoxalate | cytosol | 1.1.1.26, 1.1.1.79 | smc02849 and (smc00340 or sma2137 or smc02849 or smc01943 or smb20535) | -
Glyoxylate carboxy-lyase (dimerizing) | H+ + 2 Glyoxalate => CO2 + Tartronate semialdehyde | cytosol | 4.1.1.47 | smb20681 | -

Genes: smc02849, smc00340, sma2137, smc01943, smb20535, smb20681, smc03878, smc00133, smc00274, smb20668, smb20679, smb20007, sma2379, smc00819